Oxidative Phosphorylation (SMP0421119)

Organism: Leptotrichia buccalis C-1013-b
Category: Metabolite Pathway / Metabolic
Propagated by homology from SMP0000936

Description:
The process of oxidative phosphorylation involves multiple interactions of ubiquinone with succinic acid, resulting in a fumaric acid and ubiquinol. Ubiquinone interacts with succinic acid through a succinate:quinone oxidoreductase resulting in a fumaric acid an ubiquinol. This enzyme has various cofactors, ferroheme b, 2FE-2S, FAD, and 3Fe-4S iron-sulfur cluster. Then 2 ubiquinol interact with oxygen and 4 hydrogen ion through a cytochrome bd-I terminal oxidase resulting in a 4 hydrogen ion transferred into the periplasmic space, 2 water returned into the cytoplasm and 2 ubiquinone, which stay in the inner membrane. The ubiquinone interacts with succinic acid through a succinate:quinone oxidoreductase resulting in a fumaric acid an ubiquinol. Then 2 ubiquinol interacts with oxygen and 4 hydrogen ion through a cytochrome bd-II terminal oxidase resulting in a 4 hydrogen ion transferred into the periplasmic space, 2 water returned into the cytoplasm and 2 ubiquinone, which stay in the inner membrane. The ubiquinone interacts with succinic acid through a succinate:quinone oxidoreductase resulting in a fumaric acid an ubiquinol. The 2 ubiquinol interact with oxygen and 8 hydrogen ion through a cytochrome bo terminal oxidase resulting in a 8 hydrogen ion transferred into the periplasmic space, 2 water returned into the cytoplasm and 2 ubiquinone, which stays in the inner membrane. The ubiquinone then interacts with 5 hydrogen ion through a NADH dependent ubiquinone oxidoreductase I resulting in NAD, hydrogen ion released into the periplasmic space and an ubiquinol. The ubiquinol is then processed reacting with oxygen, and 4 hydrogen through a ion cytochrome bd-I terminal oxidase resulting in 4 hydrogen ions released into the periplasmic space, 2 water molecules into the cytoplasm and 2 ubiquinones. The ubiquinone then interacts with 5 hydrogen ion through a NADH dependent ubiquinone oxidoreductase I resulting in NAD, hydrogen ion released into the periplasmic space and an ubiquinol. The 2 ubiquinol interact with oxygen and 8 hydrogen ion through a cytochrome bo terminal oxidase resulting in a 8 hydrogen ion transferred into the periplasmic space, 2 water returned into the cytoplasm and 2 ubiquinone, which stays in the inner membrane.